Tropheryma_whipplei_str._Twist_SEED_model (yw595/SEED): MLST
Organism: Tropheryma whipplei str. Twist
3 reactions and 2 genes.

1. ATP:(d)GMP phosphotransferase (rxn00239), EC 2.7.4.8
   ATP + GMP ⇌ ADP + GDP  (cytosol)
   Genes: peg.363

2. D-Glyceraldehyde-3-phosphate ketol-isomerase (rxn00747), EC 5.3.1.1
   Glyceraldehyde3-phosphate ⇌ Glycerone-phosphate  (cytosol)
   Genes: peg.302

3. ATP:(d)GMP phosphotransferase (rxn01509), EC 2.7.4.8
   ATP + dGMP ⇌ ADP + dGDP  (cytosol)
   Genes: peg.363

Genes: peg.363, peg.302